Pathway: Biosynthesis of secondary metabolites - Cyanobacterium sp. HL-69 (part 2 of 3)
KEGG pathway cyl01110
Organism: Cyanobacterium sp. HL-69 (Prokaryotes > Bacteria > Cyanobacteriota > Cyanobacterium)
Projected from a reference pathway through KEGG orthologs, so not all of it need apply to this organism.

Riboflavin biosynthesis, plants and bacteria, GTP => riboflavin/FMN/FAD (module M00125, partly present)
1) GTP <=> 2,5-Diamino-6-(5-phospho-D-ribosylamino)pyrimidin-4(3H)-one. GTP + 4 H2O <=> Formate + 2,5-Diamino-6-(5-phospho-D-ribosylamino)pyrimidin-4(3H)-one + 2 Orthophosphate (R00425, EC 3.5.4.25). Catalysed by 3,4-dihydroxy 2-butanone 4-phosphate synthase / GTP cyclohydrolase II: ribB-ribA (AA637_00905).
2) 2,5-Diamino-6-(5-phospho-D-ribosylamino)pyrimidin-4(3H)-one <=> 5-Amino-6-(5'-phosphoribosylamino)uracil. 2,5-Diamino-6-(5-phospho-D-ribosylamino)pyrimidin-4(3H)-one + H2O <=> 5-Amino-6-(5'-phosphoribosylamino)uracil + Ammonia (R03459, EC 3.5.4.26). Catalysed by diaminohydroxyphosphoribosylaminopyrimidine deaminase / 5-amino-6-(5-phosphoribosylamino)uracil reductase: ribD (AA637_15105).
3) 5-Amino-6-(5'-phosphoribosylamino)uracil <=> 5-Amino-6-(5'-phospho-D-ribitylamino)uracil. 5-Amino-6-(5'-phospho-D-ribitylamino)uracil + NADP+ <=> 5-Amino-6-(5'-phosphoribosylamino)uracil + NADPH + H+ (R03458, EC 1.1.1.193). Catalysed by diaminohydroxyphosphoribosylaminopyrimidine deaminase / 5-amino-6-(5-phosphoribosylamino)uracil reductase: ribD.
4) 5-Amino-6-(5'-phospho-D-ribitylamino)uracil <=> 5-Amino-6-(1-D-ribitylamino)uracil. Reaction R07280. No gene is listed for this step.
5) New starting compound: D-Ribulose 5-phosphate <=> L-3,4-Dihydroxybutan-2-one 4-phosphate. D-Ribulose 5-phosphate <=> L-3,4-Dihydroxybutan-2-one 4-phosphate + Formate (R07281, EC 4.1.99.12). Catalysed by 3,4-dihydroxy 2-butanone 4-phosphate synthase / GTP cyclohydrolase II: ribB-ribA.
6) 5-Amino-6-(1-D-ribitylamino)uracil + L-3,4-Dihydroxybutan-2-one 4-phosphate <=> 6,7-Dimethyl-8-(D-ribityl)lumazine. 5-Amino-6-(1-D-ribitylamino)uracil + L-3,4-Dihydroxybutan-2-one 4-phosphate <=> 6,7-Dimethyl-8-(D-ribityl)lumazine + 2 H2O + Orthophosphate (R04457, EC 2.5.1.78). Catalysed by 6,7-dimethyl-8-ribityllumazine synthase: ribH (AA637_12235).
7) 6,7-Dimethyl-8-(D-ribityl)lumazine <=> Riboflavin. 2 6,7-Dimethyl-8-(D-ribityl)lumazine <=> Riboflavin + 5-Amino-6-(1-D-ribitylamino)uracil (R00066, EC 2.5.1.9). Catalysed by riboflavin synthase: ribE (AA637_09775).
8) Riboflavin <=> FMN. ATP + Riboflavin <=> ADP + FMN (R00549, EC 2.7.1.26). Catalysed by riboflavin kinase / FMN adenylyltransferase: ribF (AA637_12415).
9) FMN <=> FAD. ATP + FMN <=> Diphosphate + FAD (R00161, EC 2.7.7.2). Catalysed by riboflavin kinase / FMN adenylyltransferase: ribF.

Shikimate pathway, phosphoenolpyruvate + erythrose-4P => chorismate (module M00022, partly present)
1) Phosphoenolpyruvate + D-Erythrose 4-phosphate <=> 2-Dehydro-3-deoxy-D-arabino-heptonate 7-phosphate. Phosphoenolpyruvate + D-Erythrose 4-phosphate + H2O <=> 2-Dehydro-3-deoxy-D-arabino-heptonate 7-phosphate + Orthophosphate (R01826, EC 2.5.1.54). Catalysed by 3-deoxy-7-phosphoheptulonate synthase: aroA2 (AA637_02540).
2) 2-Dehydro-3-deoxy-D-arabino-heptonate 7-phosphate <=> 3-Dehydroquinate. 2-Dehydro-3-deoxy-D-arabino-heptonate 7-phosphate <=> 3-Dehydroquinate + Orthophosphate (R03083, EC 4.2.3.4). Catalysed by 3-dehydroquinate synthase: aroB (AA637_03580).
3) 3-Dehydroquinate <=> 3-Dehydroshikimate. 3-Dehydroquinate <=> 3-Dehydroshikimate + H2O (R03084, EC 4.2.1.10). Catalysed by 3-dehydroquinate dehydratase II: aroQ (AA637_05535).
4) 3-Dehydroshikimate <=> Shikimate. Reaction R02413. No gene is listed for this step.
5) Shikimate <=> Shikimate 3-phosphate. ATP + Shikimate <=> ADP + Shikimate 3-phosphate (R02412, EC 2.7.1.71). Catalysed by shikimate kinase: aroK (AA637_13055).
6) Shikimate 3-phosphate <=> 5-O-(1-Carboxyvinyl)-3-phosphoshikimate. Phosphoenolpyruvate + Shikimate 3-phosphate <=> Orthophosphate + 5-O-(1-Carboxyvinyl)-3-phosphoshikimate (R03460, EC 2.5.1.19). Catalysed by 3-phosphoshikimate 1-carboxyvinyltransferase: aroA (AA637_05095).
7) 5-O-(1-Carboxyvinyl)-3-phosphoshikimate <=> Chorismate. 5-O-(1-Carboxyvinyl)-3-phosphoshikimate <=> Chorismate + Orthophosphate (R01714, EC 4.2.3.5). Catalysed by chorismate synthase: aroC (AA637_02145).

Glyoxylate cycle (module M00012, partly present)
1) Acetyl-CoA + Oxaloacetate <=> Citrate. Citrate + CoA <=> Acetyl-CoA + H2O + Oxaloacetate (R00351, EC 2.3.3.1, 2.3.3.5). Catalysed by citrate synthase: gltA (AA637_15235).
2) Citrate <=> cis-Aconitate. Citrate <=> cis-Aconitate + H2O (R01325, EC 4.2.1.3). Catalysed by aconitate hydratase 2 / 2-methylisocitrate dehydratase: acnB (AA637_15225).
3) cis-Aconitate <=> Isocitrate. Isocitrate <=> cis-Aconitate + H2O (R01900, EC 4.2.1.3). Catalysed by aconitate hydratase 2 / 2-methylisocitrate dehydratase: acnB.
4) Isocitrate <=> Glyoxylate. Reaction R00479. No gene is listed for this step.
5) Acetyl-CoA + Glyoxylate => (S)-Malate. Reaction R00472 or R00473 then R10612. No gene is listed for this step.
6) (S)-Malate <=> Oxaloacetate. (S)-Malate + NAD+ <=> Oxaloacetate + NADH + H+ (R00342, EC 1.1.1.37). Catalysed by malate dehydrogenase: mdh (AA637_02500).

Pantothenate biosynthesis, valine/L-aspartate => pantothenate (module M00119, partly present)
1) L-Valine <=> 3-Methyl-2-oxobutanoic acid. Reaction R01214 (ilvE), as in step 5 of module M00019.
2) 3-Methyl-2-oxobutanoic acid <=> 2-Dehydropantoate. 5,10-Methylenetetrahydrofolate + 3-Methyl-2-oxobutanoic acid + H2O <=> Tetrahydrofolate + 2-Dehydropantoate (R01226, EC 2.1.2.11). Catalysed by 3-methyl-2-oxobutanoate hydroxymethyltransferase: panB (AA637_03780).
3) 2-Dehydropantoate <=> (R)-Pantoate. Reaction R02472. No gene is listed for this step.
4) New starting compound: L-Aspartate <=> beta-Alanine. L-Aspartate <=> beta-Alanine + CO2 (R00489, EC 4.1.1.11). Catalysed by aspartate 1-decarboxylase: panD (AA637_00190).
5) (R)-Pantoate + beta-Alanine <=> Pantothenate. ATP + (R)-Pantoate + beta-Alanine <=> AMP + Diphosphate + Pantothenate (R02473, EC 6.3.2.1). Catalysed by pantoate ligase / CMP/dCMP kinase: panC-cmk (AA637_05160).

Trehalose biosynthesis, D-glucose-1P => trehalose (module M00565, partly present)
1) D-Glucose 1-phosphate <=> ADP-glucose. ATP + D-Glucose 1-phosphate <=> Diphosphate + ADP-glucose (R00948, EC 2.7.7.27). Catalysed by glucose-1-phosphate adenylyltransferase: glgC (AA637_14285).
2) ADP-glucose <=> Amylose. ADP-glucose + Amylose <=> ADP + Amylose (R02421, EC 2.4.1.21). Catalysed by starch synthase: glgA (AA637_06560), glgA-2 (AA637_09960).
3) Amylose <=> Starch (R02110, EC 2.4.1.18). Catalysed by 1,4-alpha-glucan branching enzyme: glgB (AA637_08590); 1,4-alpha-glucan branching enzyme: AA637_09170.
4) Starch <=> Maltodextrin. Starch + n H2O <=> (n+1) Maltodextrin (R11261, EC 3.2.1.68). Catalysed by isoamylase: treX (AA637_11150).
5) Maltodextrin <=> 1-alpha-D-[(1->4)-alpha-D-Glucosyl](n-1)-alpha-D-glucopyranoside. Reaction R01824. No gene is listed for this step.
6) 1-alpha-D-[(1->4)-alpha-D-Glucosyl](n-1)-alpha-D-glucopyranoside <=> alpha,alpha-Trehalose. Reaction R11256. No gene is listed for this step.

Phenylalanine biosynthesis, chorismate => phenylpyruvate => phenylalanine (module M00024, partly present)
1) Chorismate <=> Prephenate (R01715, EC 5.4.99.5). Catalysed by chorismate mutase: aroH (AA637_01680).
2) Prephenate <=> Phenylpyruvate. Prephenate <=> Phenylpyruvate + H2O + CO2 (R01373, EC 4.2.1.51). Catalysed by prephenate dehydratase: pheA2 (AA637_05980).
3) Phenylpyruvate <=> L-Phenylalanine. L-Phenylalanine + 2-Oxoglutarate <=> Phenylpyruvate + L-Glutamate (R00694, EC 2.6.1.1, 2.6.1.9). Catalysed by aspartate aminotransferase: aspB (AA637_06515); histidinol-phosphate aminotransferase: hisC.

Further reactions
* 2-Methyl-6-phytylquinol <=> 2,3-Dimethyl-5-phytylquinol. 2-Methyl-6-phytylquinol + S-Adenosyl-L-methionine <=> 2,3-Dimethyl-5-phytylquinol + S-Adenosyl-L-homocysteine (R07501, EC 2.1.1.295). Catalysed by MPBQ/MSBQ methyltransferase: AA637_00340, AA637_13830.
* 6-Geranylgeranyl-2-methylbenzene-1,4-diol <=> 6-Geranylgeranyl-2,3-dimethylbenzene-1,4-diol. S-Adenosyl-L-methionine + 6-Geranylgeranyl-2-methylbenzene-1,4-diol <=> S-Adenosyl-L-homocysteine + 6-Geranylgeranyl-2,3-dimethylbenzene-1,4-diol (R10710, EC 2.1.1.295). Catalysed by MPBQ/MSBQ methyltransferase: AA637_00340, AA637_13830.
* (5S,6S)-6-Amino-5-hydroxycyclohexa-1,3-diene-1-carboxylate <=> (1R,6S)-6-Amino-5-oxocyclohex-2-ene-1-carboxylate (R09707, EC 5.3.3.17). Catalysed by trans-2,3-dihydro-3-hydroxyanthranilate isomerase: phzF (AA637_08425).
* D-Ribulose 1,5-bisphosphate <=> 2-Phosphoglycolate + 3-Phospho-D-glycerate. D-Ribulose 1,5-bisphosphate + Oxygen <=> 3-Phospho-D-glycerate + 2-Phosphoglycolate (R03140, EC 4.1.1.39). Catalysed by ribulose-bisphosphate carboxylase large chain: rbcL (AA637_07885); ribulose-bisphosphate carboxylase small chain: rbcS (AA637_07875).
* 2-Phosphoglycolate <=> Glycolate. 2-Phosphoglycolate + H2O <=> Glycolate + Orthophosphate (R01334, EC 3.1.3.18). Catalysed by phosphoglycolate phosphatase: gph (AA637_02885), gph-2 (AA637_12020).
* Glycolate + Oxygen <=> Glyoxylate + Hydrogen peroxide (R00475, EC 1.1.3.15). Catalysed by glycolate dehydrogenase FAD-linked subunit: glcD (AA637_09335); glycolate dehydrogenase FAD-binding subunit: glcE (AA637_05805); glycolate dehydrogenase iron-sulfur subunit: glcF (AA637_06485).
* Glycine <=> L-Serine. 5,10-Methylenetetrahydrofolate + Glycine + H2O <=> Tetrahydrofolate + L-Serine (R00945, EC 2.1.2.1). Catalysed by glycine hydroxymethyltransferase: glyA (AA637_02630).
* D-Glycerate <=> 3-Phospho-D-glycerate. ATP + D-Glycerate <=> ADP + 3-Phospho-D-glycerate (R01514, EC 2.7.1.31). Catalysed by D-glycerate 3-kinase: AA637_12995.
* Glycine <=> Ammonia. Glycine + Tetrahydrofolate + NAD+ <=> 5,10-Methylenetetrahydrofolate + Ammonia + CO2 + NADH + H+ (R01221, EC 1.4.1.27). Catalysed by glycine cleavage system P protein (glycine dehydrogenase): gcvP (AA637_13345); dihydrolipoyl dehydrogenase: pdhD (AA637_08720); glycine cleavage system T protein (aminomethyltransferase): gcvT (AA637_10440); glycine cleavage system H protein: gcvH (AA637_05550).
* Chorismate <=> 4-Hydroxybenzoate. 4-Hydroxybenzoate + Pyruvate <=> Chorismate (R01302, EC 4.1.3.40). Catalysed by chorismate lyase: ycf21 (AA637_12510).
* 4-Hydroxybenzoate + all-trans-Polyprenyl diphosphate <=> 4-Hydroxy-3-polyprenylbenzoate. all-trans-Polyprenyl diphosphate + 4-Hydroxybenzoate <=> 4-Hydroxy-3-polyprenylbenzoate + Diphosphate (R05000, EC 2.5.1.39). Catalysed by 4-hydroxybenzoate polyprenyltransferase: AA637_03685.
* D-Fructose 6-phosphate <=> D-Mannose 6-phosphate. D-Mannose 6-phosphate <=> D-Fructose 6-phosphate (R00772, EC 5.3.1.8). Catalysed by mannose-6-phosphate isomerase: manA (AA637_01070), AA637_13195.
* D-Mannose 6-phosphate <=> D-Mannose 1-phosphate (R01818, EC 5.4.2.8). Catalysed by mannose-1-phosphate guanylyltransferase / phosphomannomutase: AA637_09150.
* D-Mannose 1-phosphate <=> GDP-mannose. GTP + D-Mannose 1-phosphate <=> Diphosphate + GDP-mannose (R00885, EC 2.7.7.13). Catalysed by mannose-1-phosphate guanylyltransferase: manC (AA637_12255); mannose-1-phosphate guanylyltransferase / phosphomannomutase: AA637_09150.
* Uroporphyrinogen III <=> Precorrin 2. 2 S-Adenosyl-L-methionine + Uroporphyrinogen III <=> 2 S-Adenosyl-L-homocysteine + Precorrin 2 (R03194, EC 2.1.1.107). Catalysed by uroporphyrin-III C-methyltransferase: cobA (AA637_01465), cobA-2 (AA637_13495).
* Anthraniloyl-CoA <=> 2-Methylquinolin-4-ol. Anthraniloyl-CoA + 2 Malonyl-CoA <=> 2-Methylquinolin-4-ol + 3 CO2 + 3 CoA (R12049, EC 2.3.1.-). Catalysed by acyl carrier protein: acpP-2 (AA637_07450).
* Indoleglycerol phosphate <=> Indole. Indoleglycerol phosphate <=> Indole + D-Glyceraldehyde 3-phosphate (R02340, EC 4.2.1.20). Catalysed by tryptophan synthase alpha chain: trpA; tryptophan synthase beta chain: trpB.
* L-Methionine <=> S-Adenosyl-L-methionine. Orthophosphate + Diphosphate + S-Adenosyl-L-methionine <=> ATP + L-Methionine + H2O (R00177, EC 2.5.1.6). Catalysed by S-adenosylmethionine synthetase: metK (AA637_08405).
* beta-Carotene <=> Echinenone. beta-Carotene + 2 Reduced acceptor + 2 Oxygen <=> Echinenone + 2 Acceptor + 3 H2O (R05345, EC 1.14.99.63). Catalysed by beta-carotene/zeaxanthin 4-ketolase: crtW (AA637_00845).
* Echinenone <=> Canthaxanthin. Echinenone + 2 Reduced acceptor + 2 Oxygen <=> Canthaxanthin + 2 Acceptor + 3 H2O (R07563, EC 1.14.99.63). Catalysed by beta-carotene/zeaxanthin 4-ketolase: crtW.
* L-Arogenate <=> L-Tyrosine. L-Arogenate + NADP+ <=> L-Tyrosine + CO2 + NADPH + H+ (R00733, EC 1.3.1.78). Catalysed by arogenate dehydrogenase (NADP+): tyrAa (AA637_05210).
* L-Arogenate <=> L-Phenylalanine. L-Arogenate <=> L-Phenylalanine + H2O + CO2 (R00691, EC 4.2.1.51). Catalysed by prephenate dehydratase: pheA2.
* 2-Methyl-6-solanyl-1,4-benzoquinol <=> Plastoquinol-9. S-Adenosyl-L-methionine + 2-Methyl-6-solanyl-1,4-benzoquinol <=> S-Adenosyl-L-homocysteine + Plastoquinol-9 (R10709, EC 2.1.1.295). Catalysed by MPBQ/MSBQ methyltransferase: AA637_00340, AA637_13830.
* L-Histidine => Hercynine. L-Histidine + 3 S-Adenosyl-L-methionine + H+ <=> Hercynine + 3 S-Adenosyl-L-homocysteine (R01169, EC 2.1.1.44). Catalysed by L-histidine Nalpha-methyltransferase: egtD (AA637_04885).
* trans,trans-Farnesyl diphosphate <=> di-trans,poly-cis-Undecaprenyl diphosphate. trans,trans-Farnesyl diphosphate + 8 Isopentenyl diphosphate <=> di-trans,poly-cis-Undecaprenyl diphosphate + 8 Diphosphate (R06447, EC 2.5.1.31). Catalysed by undecaprenyl diphosphate synthase: uppS (AA637_00630).
* Acyl-carrier protein + Malonyl-CoA <=> Malonyl-[acyl-carrier protein]. Malonyl-CoA + Acyl-carrier protein <=> CoA + Malonyl-[acyl-carrier protein] (R01626, EC 2.3.1.39). Catalysed by [acyl-carrier-protein] S-malonyltransferase: fabD (AA637_06800).
* Acetyl-CoA <=> Malonyl-CoA. ATP + Acetyl-CoA + HCO3- <=> ADP + Orthophosphate + Malonyl-CoA (R00742, EC 6.4.1.2). Catalysed by acetyl-CoA carboxylase, biotin carboxylase subunit: accC (AA637_11560); acetyl-CoA carboxylase carboxyl transferase subunit alpha: accA (AA637_00660); acetyl-CoA carboxylase carboxyl transferase subunit beta: accD (AA637_06465); acetyl-CoA carboxylase biotin carboxyl carrier protein: accB (AA637_02875).
* Acetaldehyde <=> Acetate. Acetaldehyde + NAD+ + H2O <=> Acetate + NADH + H+ (R00710, EC 1.2.1.3). Catalysed by aldehyde dehydrogenase (NAD+): AA637_00960.
* Acetate <=> Acetyl-CoA. ATP + Acetate + CoA <=> AMP + Diphosphate + Acetyl-CoA (R00235, EC 6.2.1.1). Catalysed by acetyl-CoA synthetase: acs (AA637_06880).
* cis-beta-D-Glucosyl-2-hydroxycinnamate <=> cis-2-Hydroxycinnamate. cis-beta-D-Glucosyl-2-hydroxycinnamate + H2O <=> cis-2-Hydroxycinnamate + D-Glucose (R04998, EC 3.2.1.21). Catalysed by beta-glucosidase: bglX (AA637_07790).
* Malonyl-CoA <=> Dodecanoyl-[acyl-carrier protein]. Malonyl-CoA + Acetyl-CoA <=> Dodecanoyl-[acyl-carrier protein] (R11671). Catalysed by 3-oxoacyl-[acyl-carrier protein] reductase: fabG (AA637_14175); enoyl-[acyl-carrier protein] reductase I: fabI (AA637_09035); [acyl-carrier-protein] S-malonyltransferase: fabD.
* L-Aspartate <=> Oxaloacetate. L-Aspartate + 2-Oxoglutarate <=> Oxaloacetate + L-Glutamate (R00355, EC 2.6.1.1). Catalysed by aspartate aminotransferase: aspB.
* Pyruvate <=> Phosphoenolpyruvate. ATP + Pyruvate + H2O <=> AMP + Phosphoenolpyruvate + Orthophosphate (R00199, EC 2.7.9.2). Catalysed by pyruvate, water dikinase: ppsA (AA637_00100), pps (AA637_05855).
* Pyruvate <=> Phosphoenolpyruvate. ATP + Pyruvate <=> ADP + Phosphoenolpyruvate (R00200, EC 2.7.1.40). Catalysed by pyruvate kinase: pyk (AA637_00270).
* Pyruvate <=> Acetyl-CoA. Pyruvate + CoA + NAD+ <=> Acetyl-CoA + CO2 + NADH + H+ (R00209, EC 1.2.1.104). Catalysed by pyruvate dehydrogenase E1 component subunit alpha: pdhA (AA637_00635); pyruvate dehydrogenase E1 component subunit beta: pdhB (AA637_12975); dihydrolipoyl dehydrogenase: pdhD; pyruvate dehydrogenase E2 component (dihydrolipoyllysine-residue acetyltransferase): pdhC (AA637_00330).
* Sinapyl alcohol <=> Syringyl lignin (R03919, EC 1.11.1.21). Catalysed by catalase-peroxidase: katG (AA637_07415).
* L-Tyrosine <=> 3-(4-Hydroxyphenyl)pyruvate. L-Tyrosine + 2-Oxoglutarate <=> 3-(4-Hydroxyphenyl)pyruvate + L-Glutamate (R00734, EC 2.6.1.1, 2.6.1.9). Catalysed by aspartate aminotransferase: aspB; histidinol-phosphate aminotransferase: hisC.
* Coniferyl alcohol <=> Guaiacyl lignin (R02596, EC 1.11.1.21). Catalysed by catalase-peroxidase: katG.
* 4-Coumaryl alcohol <=> p-Hydroxyphenyl lignin (R04007, EC 1.11.1.21). Catalysed by catalase-peroxidase: katG.
* Geranylgeranyl diphosphate <=> Phytyl diphosphate. Geranylgeranyl diphosphate + 3 H+ + 3 NADPH <=> Phytyl diphosphate + 3 NADP+ (R02063, EC 1.3.1.83). Catalysed by geranylgeranyl diphosphate/geranylgeranyl-bacteriochlorophyllide a reductase: chlP (AA637_11455).
* Geranylgeranyl diphosphate <=> all-trans-Nonaprenyl diphosphate. Geranylgeranyl diphosphate + 5 Isopentenyl diphosphate <=> all-trans-Nonaprenyl diphosphate + 5 Diphosphate (R09251, EC 2.5.1.85). Catalysed by all-trans-nonaprenyl-diphosphate synthase: sds (AA637_04100).
* Dimethylallyl diphosphate <=> tRNA containing 6-isopentenyladenosine. Dimethylallyl diphosphate + tRNA adenine <=> Diphosphate + tRNA containing 6-isopentenyladenosine (R01122, EC 2.5.1.75). Catalysed by tRNA dimethylallyltransferase: miaA (AA637_00990).
* Dimethylallyl diphosphate <=> 1-Hydroxy-2-methyl-2-butenyl 4-diphosphate. Dimethylallyl diphosphate + 2 Oxidized ferredoxin + H2O <=> 1-Hydroxy-2-methyl-2-butenyl 4-diphosphate + 2 Reduced ferredoxin + 2 H+ (R08210, EC 1.17.7.4). Catalysed by 4-hydroxy-3-methylbut-2-en-1-yl diphosphate reductase: ispH.
* 2-Oxoglutarate <=> Succinyl-CoA. 2-Oxoglutarate + CoA + NAD+ <=> Succinyl-CoA + CO2 + NADH + H+ (R08549, EC 1.2.1.105). Catalysed by dihydrolipoyl dehydrogenase: pdhD.
* L-Glutamate <=> 2-Oxoglutarate. 2 L-Glutamate + NADP+ <=> L-Glutamine + 2-Oxoglutarate + NADPH + H+ (R00114, EC 1.4.1.13). Catalysed by glutamate synthase (NADPH) small chain: gltD (AA637_00180).
* L-Glutamate <=> L-Glutamyl 5-phosphate. ATP + L-Glutamate <=> ADP + L-Glutamyl 5-phosphate (R00239, EC 2.7.2.11). Catalysed by glutamate 5-kinase: proB (AA637_10055).
* N-Acetyl-L-glutamate <=> N-Acetyl-L-glutamate 5-phosphate. ATP + N-Acetyl-L-glutamate <=> ADP + N-Acetyl-L-glutamate 5-phosphate (R02649, EC 2.7.2.8). Catalysed by acetylglutamate kinase: argB (AA637_10750).
* Uroporphyrinogen I <=> Coproporphyrinogen I. Uroporphyrinogen I <=> Coproporphyrinogen I + 4 CO2 (R04972, EC 4.1.1.37). Catalysed by uroporphyrinogen decarboxylase: hemE.
* Protoporphyrin <=> Magnesium protoporphyrin. ATP + Protoporphyrin + Magnesium cation + H2O <=> ADP + Orthophosphate + Magnesium protoporphyrin + 2 H+ (R03877, EC 6.6.1.1). Catalysed by magnesium chelatase subunit H: chlH (AA637_00395); magnesium chelatase subunit D: chlD (AA637_12890); magnesium chelatase subunit I: chlI (AA637_07980).
* Magnesium protoporphyrin <=> Magnesium protoporphyrin monomethyl ester. S-Adenosyl-L-methionine + Magnesium protoporphyrin <=> S-Adenosyl-L-homocysteine + Magnesium protoporphyrin monomethyl ester (R04237, EC 2.1.1.11). Catalysed by magnesium-protoporphyrin O-methyltransferase: chlM (AA637_03925).
* Magnesium protoporphyrin monomethyl ester <=> 13(1)-Hydroxy-magnesium-protoporphyrin IX 13-monomethyl ester. Magnesium protoporphyrin monomethyl ester + NADPH + H+ + Oxygen <=> 13(1)-Hydroxy-magnesium-protoporphyrin IX 13-monomethyl ester + NADP+ + H2O (R06265, EC 1.14.13.81). Catalysed by magnesium-protoporphyrin IX monomethyl ester (oxidative) cyclase: acsF (AA637_00120), acsF-2 (AA637_14735).
* 13(1)-Hydroxy-magnesium-protoporphyrin IX 13-monomethyl ester <=> 13(1)-Oxo-magnesium-protoporphyrin IX 13-monomethyl ester. 13(1)-Hydroxy-magnesium-protoporphyrin IX 13-monomethyl ester + NADPH + H+ + Oxygen <=> 13(1)-Oxo-magnesium-protoporphyrin IX 13-monomethyl ester + NADP+ + 2 H2O (R06266, EC 1.14.13.81). Catalysed by magnesium-protoporphyrin IX monomethyl ester (oxidative) cyclase: acsF, acsF-2.
* 13(1)-Oxo-magnesium-protoporphyrin IX 13-monomethyl ester <=> Divinylprotochlorophyllide. 13(1)-Oxo-magnesium-protoporphyrin IX 13-monomethyl ester + NADPH + H+ + Oxygen <=> Divinylprotochlorophyllide + NADP+ + 2 H2O (R06267, EC 1.14.13.81). Catalysed by magnesium-protoporphyrin IX monomethyl ester (oxidative) cyclase: acsF, acsF-2.
* Biliverdin <=> (3Z)-Phycocyanobilin. Biliverdin + 4 Reduced ferredoxin <=> (3Z)-Phycocyanobilin + 4 Oxidized ferredoxin (R05817, EC 1.3.7.5). Catalysed by phycocyanobilin:ferredoxin oxidoreductase: pcyA (AA637_01130).
* Heme <=> Heme O. Heme + H2O + trans,trans-Farnesyl diphosphate <=> Heme O + Diphosphate (R07411, EC 2.5.1.141). Catalysed by heme o synthase: cyoE (AA637_02485).
* Heme O <=> Heme A. Heme O + H2O + 2 Acceptor <=> Heme A + 2 Reduced acceptor (R07412, EC 1.17.99.9). Catalysed by heme a synthase: ctaA (AA637_02480).
* Heme <=> Biliverdin. Heme + 6 Reduced ferredoxin + 3 Oxygen + 6 H+ <=> Biliverdin + Fe2+ + CO + 6 Oxidized ferredoxin + 3 H2O (R11579, EC 1.14.15.20). Catalysed by heme oxygenase (biliverdin-producing, ferredoxin): hugZ (AA637_01575).
* 3-Phospho-D-glycerate <=> 3-Phospho-D-glyceroyl phosphate. ATP + 3-Phospho-D-glycerate <=> ADP + 3-Phospho-D-glyceroyl phosphate (R01512, EC 2.7.2.3). Catalysed by phosphoglycerate kinase: pgk (AA637_00610).
* 3-Phospho-D-glycerate <=> 3-Phosphonooxypyruvate. 3-Phospho-D-glycerate + NAD+ <=> 3-Phosphonooxypyruvate + NADH + H+ (R01513, EC 1.1.1.95). Catalysed by D-3-phosphoglycerate dehydrogenase / 2-oxoglutarate reductase: serA (AA637_07175).
* L-Homocysteine <=> L-Methionine. 5-Methyltetrahydrofolate + L-Homocysteine <=> Tetrahydrofolate + L-Methionine (R00946, EC 2.1.1.13). Catalysed by 5-methyltetrahydrofolate--homocysteine methyltransferase: metH (AA637_00045).
* 2-(2'-Methylthio)ethylmalic acid <=> 3-(2'-Methylthio)ethylmalic acid (R08620, EC 4.2.1.170). Catalysed by 3-isopropylmalate/(R)-2-methylmalate dehydratase large subunit: leuC.
* 2-Oxo-5-methylthiopentanoic acid <=> Homomethionine. 2-Oxo-5-methylthiopentanoic acid + L-Amino acid <=> Homomethionine + 2-Oxo acid (R08622, EC 2.6.1.-). Catalysed by branched-chain amino acid aminotransferase: ilvE.
* L-Homocysteine <=> L-Methionine. 5-Methyltetrahydropteroyltri-L-glutamate + L-Homocysteine <=> Tetrahydropteroyltri-L-glutamate + L-Methionine (R04405, EC 2.1.1.14). Catalysed by 5-methyltetrahydropteroyltriglutamate--homocysteine methyltransferase: metE (AA637_04865).
* 2-Phospho-D-glycerate <=> Phosphoenolpyruvate. 2-Phospho-D-glycerate <=> Phosphoenolpyruvate + H2O (R00658, EC 4.2.1.11). Catalysed by enolase 1/2/3: eno (AA637_05090).
* 2-Phospho-D-glycerate <=> 3-Phospho-D-glycerate (R01518, EC 5.4.2.12). Catalysed by 2,3-bisphosphoglycerate-independent phosphoglycerate mutase: gpmI (AA637_04135).
* Ammonia <=> L-Glutamine. L-Glutamine + H2O <=> L-Glutamate + Ammonia (R00256, EC 3.5.1.2, 6.3.5.5). Catalysed by carbamoyl-phosphate synthase large subunit: carB; carbamoyl-phosphate synthase small subunit: carA; phosphoribosylformylglycinamidine synthase subunit PurQ / glutaminase: purQ (AA637_10335).
* L-Proline <=> (S)-1-Pyrroline-5-carboxylate. L-Proline + NAD+ <=> (S)-1-Pyrroline-5-carboxylate + NADH + H+ (R01248, EC 1.5.1.2). Catalysed by pyrroline-5-carboxylate reductase: proC (AA637_02345).
* L-Proline <=> (S)-1-Pyrroline-5-carboxylate. L-Proline + NADP+ <=> (S)-1-Pyrroline-5-carboxylate + NADPH + H+ (R01251, EC 1.5.1.2). Catalysed by pyrroline-5-carboxylate reductase: proC.
* L-Proline <=> (S)-1-Pyrroline-5-carboxylate. L-Proline + Quinone <=> (S)-1-Pyrroline-5-carboxylate + Hydroquinone (R01253, EC 1.5.5.2). Catalysed by RHH-type transcriptional regulator, proline utilization regulon repressor / proline dehydrogenase / delta 1-pyrroline-5-carboxylate dehydrogenase: putA (AA637_09505).
* ATP + Glycerol <=> ADP + sn-Glycerol 3-phosphate (R00847, EC 2.7.1.30). Catalysed by glycerol kinase: glpK (AA637_02940).
* Links D-Glyceraldehyde and D-Glycerate. D-Glyceraldehyde + NAD+ + H2O <=> D-Glycerate + NADH + H+ (R01752, EC 1.2.1.3). Catalysed by aldehyde dehydrogenase (NAD+): AA637_00960.
* Links Triacylglycerol and 1,2-Diacyl-sn-glycerol. Triacylglycerol + H2O <=> 1,2-Diacyl-sn-glycerol + Fatty acid (R02250, EC 3.1.1.3). Catalysed by triacylglycerol lipase: AA637_08440.
